One subsystem of Generated from BioCyc Pathway/Genome Database (SystemsBioinformatics/pub-data), a genome-scale metabolic model of an organism or community that the file does not name: 3 reactions and 16 genes.
The model file names no subsystems; reactions are grouped by the subsystem or pathway that their identifiers have in BiGG, VMH, KEGG or MetaCyc, so a group may be only a fragment of its pathway.

- (11Z)-(S)-3-hydroxyhexadec-11-enoyl-CoA <=> (2E,11Z)-hexadec-2,11-dienoyl-CoA + H2O in the CCO-CYTOSOL. RXN-16558 (EC 4.2.1.17), encoded by (BP3304) or (BP3277) or (BP3198) or (BP2677) or (BP2550) or (BP1808) or (BP1782) or (BP1702) or (BP0669) or (BP0635) or (BP0417) or (BP0309) or (BP0145) or (BP0029).
- (11Z)-(S)-3-hydroxyhexadec-11-enoyl-CoA + NAD+ <=> (11Z)-3-oxo-hexadecenoyl-CoA + NADH + H+ in the CCO-CYTOSOL. RXN-16559 (EC 1.1.1.211), encoded by BP1917.
- coenzyme A + (11Z)-3-oxo-hexadecenoyl-CoA => acetyl-CoA + (9Z)-tetradecenoyl-CoA in the CCO-CYTOSOL. RXN-16561 (EC 2.3.1.155), encoded by BP2759.

Subsystem: Spodoptera littoralis pheromone biosynthesis